1262888.0 (lanl/friendlyNets): Riboflavin metabolism
Organism: Eubacterium sp. CAG:274
9 reactions and 5 genes.
The model file names no subsystems; reactions are grouped by the subsystem or pathway that their identifiers have in BiGG, VMH, KEGG or MetaCyc, so a group may be only a fragment of its pathway.

reaction | equation | compartment | EC | gene rule | PMID
rxn05040_c0: D-ribulose 5-phosphate formate-lyase (L-3,4-dihydroxybutan-2-one 4-phosphate-forming) | D-Ribulose5-phosphate → Formate + 3-4-dihydroxy-2-butanone4-phosphate + H+ | cytosol | 4.1.99.12 | CDC20930.1 | -
rxn03080_c0: 5-amino-6-(D-ribitylamino)uracil butanedionetransferase | 4--1-D-Ribitylamino-5-aminouracil + 3-4-dihydroxy-2-butanone4-phosphate → 6-7-Dimethyl-8--1-D-ribityllumazine + 2 H2O + Phosphate + H+ | cytosol | 2.5.1.78 | CDC20931.1 | -
rxn00048_c0: 6,7-Dimethyl-8-(1-D-ribityl)lumazine:6,7-dimethyl-8-(1-D-ribityl)lumazine 2,3-butanediyltransferase | H+ + 2 6-7-Dimethyl-8--1-D-ribityllumazine → Riboflavin + 4--1-D-Ribitylamino-5-aminouracil | cytosol | 2.5.1.9 | CDC20929.1 | -
rxn00392_c0: ATP:riboflavin 5'-phosphotransferase | Riboflavin + ATP → FMN + ADP + H+ | cytosol | 2.7.1.26 | CDC18402.1 | -
rxn00122_c0: ATP:FMN adenylyltransferase | ATP + FMN → PPi + FAD | cytosol | 2.7.7.2 | CDC18402.1 | -
rxn00300_c0: GTP 7,8-8,9-dihydrolase (diphosphate-forming) | 3 H2O + GTP → 2,5-Diamino-6-(5'-phosphoribosylamino)-4-pyrimidineone + PPi + Formate + 3 H+ | cytosol | 3.5.4.25 | CDC20930.1 | -
rxn02475_c0: 2,5-Diamino-6-hydroxy-4-(5-phosphoribosylamino)-pyrimidine 2-aminohydrolase | H2O + H+ + 2,5-Diamino-6-(5'-phosphoribosylamino)-4-pyrimidineone → 5-Amino-6--5-phosphoribosylaminouracil + NH3 | cytosol | 3.5.4.26 | CDC20928.1 | -
rxn02474_c0: 5-amino-6-(5-phosphoribitylamino)uracil:NADP+ 1'-oxidoreductase | 5-Amino-6--5-phosphoribitylaminouracil + NADP ⇌ NADPH + H+ + 5-Amino-6--5-phosphoribosylaminouracil | cytosol | 1.1.1.193 | CDC20928.1 | -
rxn10506_c0: 2,5-diamino-6-ribitylamino-4(3H)-pyrimidinone 5'-phosphate deaminase | 2,5-diamino-6-ribitylamino-4(3H)-pyrimidinone 5'-phosphate + H2O + H+ → NH3 + 5-Amino-6--5-phosphoribitylaminouracil | cytosol | 3.5.4.- | CDC20928.1 | -

Genes: CDC20930.1, CDC18402.1, CDC20931.1, CDC20929.1, CDC20928.1